Reactions with no subsystem in an organism or community that the file does not name (part 69 of 106)
Subsystem of modelKMX_Inulinase (edkerk/pcSecYeastSpecies), a genome-scale metabolic model of an organism or community that the file does not name. It holds 17131 reactions and 738 genes.

14934. r_KLMA_20129_peptide_translation
   583 ATP + 1166 H2O + 583 GTP + 25 Val-tRNA(Val) + 19 Ile-tRNA(Ile) + 29 Leu-tRNA(Leu) + 3 Trp-tRNA(Trp) + 10 Met-tRNA(Met) + 4 His-tRNA(His) + 10 Tyr-tRNA(Tyr) + 17 Ala-tRNA(Ala) + 15 Asn-tRNA(Asn) + 8 Gln-tRNA(Gln) + 30 Gly-tRNA(Gly) + 17 Lys-tRNA(Lys) + 17 Phe-tRNA(Phe) + 10 Pro-tRNA(Pro) + 27 Ser-tRNA(Ser) + 12 Thr-tRNA(Thr) + 19 Asp-tRNA(Asp) + 5 s_0428 + 14 s_0748 → 1166 H+ + 583 ADP + 1166 phosphate + 583 GDP + 25 tRNA(Val), cytoplasmic + 19 tRNA(Ile), cytoplasmic + 29 tRNA(Leu), cytoplasmic + 3 tRNA(Trp), cytoplasmic + 10 tRNA(Met), cytoplasmic + 4 tRNA(His), cytoplasmic + 10 tRNA(Tyr), cytoplasmic + 17 tRNA(Ala), cytoplasmic + 15 tRNA(Asn), cytoplasmic + 8 tRNA(Gln), cytoplasmic + 30 tRNA(Gly), cytoplasmic + 17 tRNA(Lys), cytoplasmic + 17 tRNA(Phe), cytoplasmic + 10 tRNA(Pro), cytoplasmic + 27 tRNA(Ser), cytoplasmic + 12 tRNA(Thr), cytoplasmic + 19 tRNA(Asp), cytoplasmic + KLMA 20129 peptide + 5 s_1583 + 14 s_1591  (cytoplasm)

14935. r_KLMA_20151_peptide_translation
   1133 ATP + 2266 H2O + 1133 GTP + 32 Val-tRNA(Val) + 45 Ile-tRNA(Ile) + 74 Leu-tRNA(Leu) + 10 Trp-tRNA(Trp) + 15 Met-tRNA(Met) + 10 Cys-tRNA(Cys) + 16 His-tRNA(His) + 21 Tyr-tRNA(Tyr) + 32 Ala-tRNA(Ala) + 20 Asn-tRNA(Asn) + 18 Gln-tRNA(Gln) + 44 Gly-tRNA(Gly) + 19 Lys-tRNA(Lys) + 35 Phe-tRNA(Phe) + 16 Pro-tRNA(Pro) + 59 Ser-tRNA(Ser) + 46 Thr-tRNA(Thr) + 18 Asp-tRNA(Asp) + 18 s_0428 + 18 s_0748 → 2266 H+ + 1133 ADP + 2266 phosphate + 1133 GDP + 32 tRNA(Val), cytoplasmic + 45 tRNA(Ile), cytoplasmic + 74 tRNA(Leu), cytoplasmic + 10 tRNA(Trp), cytoplasmic + 15 tRNA(Met), cytoplasmic + 10 tRNA(Cys), cytoplasmic + 16 tRNA(His), cytoplasmic + 21 tRNA(Tyr), cytoplasmic + 32 tRNA(Ala), cytoplasmic + 20 tRNA(Asn), cytoplasmic + 18 tRNA(Gln), cytoplasmic + 44 tRNA(Gly), cytoplasmic + 19 tRNA(Lys), cytoplasmic + 35 tRNA(Phe), cytoplasmic + 16 tRNA(Pro), cytoplasmic + 59 tRNA(Ser), cytoplasmic + 46 tRNA(Thr), cytoplasmic + 18 tRNA(Asp), cytoplasmic + KLMA 20151 peptide + 18 s_1583 + 18 s_1591  (cytoplasm)

14936. r_KLMA_20153_peptide_translation
   859 ATP + 1718 H2O + 859 GTP + 34 Val-tRNA(Val) + 21 Ile-tRNA(Ile) + 48 Leu-tRNA(Leu) + 10 Trp-tRNA(Trp) + 14 Met-tRNA(Met) + 6 Cys-tRNA(Cys) + 7 His-tRNA(His) + 20 Tyr-tRNA(Tyr) + 21 Ala-tRNA(Ala) + 33 Asn-tRNA(Asn) + 20 Gln-tRNA(Gln) + 27 Gly-tRNA(Gly) + 22 Lys-tRNA(Lys) + 12 Phe-tRNA(Phe) + 21 Pro-tRNA(Pro) + 35 Ser-tRNA(Ser) + 18 Thr-tRNA(Thr) + 26 Asp-tRNA(Asp) + 16 s_0428 + 18 s_0748 → 1718 H+ + 859 ADP + 1718 phosphate + 859 GDP + 34 tRNA(Val), cytoplasmic + 21 tRNA(Ile), cytoplasmic + 48 tRNA(Leu), cytoplasmic + 10 tRNA(Trp), cytoplasmic + 14 tRNA(Met), cytoplasmic + 6 tRNA(Cys), cytoplasmic + 7 tRNA(His), cytoplasmic + 20 tRNA(Tyr), cytoplasmic + 21 tRNA(Ala), cytoplasmic + 33 tRNA(Asn), cytoplasmic + 20 tRNA(Gln), cytoplasmic + 27 tRNA(Gly), cytoplasmic + 22 tRNA(Lys), cytoplasmic + 12 tRNA(Phe), cytoplasmic + 21 tRNA(Pro), cytoplasmic + 35 tRNA(Ser), cytoplasmic + 18 tRNA(Thr), cytoplasmic + 26 tRNA(Asp), cytoplasmic + KLMA 20153 peptide + 16 s_1583 + 18 s_1591  (cytoplasm)

14937. r_KLMA_20155_peptide_translation
   1415 ATP + 2830 H2O + 1415 GTP + 46 Val-tRNA(Val) + 51 Ile-tRNA(Ile) + 79 Leu-tRNA(Leu) + 3 Trp-tRNA(Trp) + 13 Met-tRNA(Met) + 16 Cys-tRNA(Cys) + 23 His-tRNA(His) + 17 Tyr-tRNA(Tyr) + 40 Ala-tRNA(Ala) + 32 Asn-tRNA(Asn) + 26 Gln-tRNA(Gln) + 45 Gly-tRNA(Gly) + 42 Lys-tRNA(Lys) + 25 Phe-tRNA(Phe) + 25 Pro-tRNA(Pro) + 53 Ser-tRNA(Ser) + 40 Thr-tRNA(Thr) + 40 Asp-tRNA(Asp) + 36 s_0428 + 55 s_0748 → 2830 H+ + 1415 ADP + 2830 phosphate + 1415 GDP + 46 tRNA(Val), cytoplasmic + 51 tRNA(Ile), cytoplasmic + 79 tRNA(Leu), cytoplasmic + 3 tRNA(Trp), cytoplasmic + 13 tRNA(Met), cytoplasmic + 16 tRNA(Cys), cytoplasmic + 23 tRNA(His), cytoplasmic + 17 tRNA(Tyr), cytoplasmic + 40 tRNA(Ala), cytoplasmic + 32 tRNA(Asn), cytoplasmic + 26 tRNA(Gln), cytoplasmic + 45 tRNA(Gly), cytoplasmic + 42 tRNA(Lys), cytoplasmic + 25 tRNA(Phe), cytoplasmic + 25 tRNA(Pro), cytoplasmic + 53 tRNA(Ser), cytoplasmic + 40 tRNA(Thr), cytoplasmic + 40 tRNA(Asp), cytoplasmic + KLMA 20155 peptide + 36 s_1583 + 55 s_1591  (cytoplasm)

14938. r_KLMA_20158_peptide_translation
   761 ATP + 1522 H2O + 761 GTP + 37 Val-tRNA(Val) + 22 Ile-tRNA(Ile) + 32 Leu-tRNA(Leu) + 4 Trp-tRNA(Trp) + 7 Met-tRNA(Met) + 6 Cys-tRNA(Cys) + 7 His-tRNA(His) + 14 Tyr-tRNA(Tyr) + 34 Ala-tRNA(Ala) + 11 Asn-tRNA(Asn) + 12 Gln-tRNA(Gln) + 43 Gly-tRNA(Gly) + 27 Lys-tRNA(Lys) + 12 Phe-tRNA(Phe) + 17 Pro-tRNA(Pro) + 28 Ser-tRNA(Ser) + 18 Thr-tRNA(Thr) + 16 Asp-tRNA(Asp) + 11 s_0428 + 22 s_0748 → 1522 H+ + 761 ADP + 1522 phosphate + 761 GDP + 37 tRNA(Val), cytoplasmic + 22 tRNA(Ile), cytoplasmic + 32 tRNA(Leu), cytoplasmic + 4 tRNA(Trp), cytoplasmic + 7 tRNA(Met), cytoplasmic + 6 tRNA(Cys), cytoplasmic + 7 tRNA(His), cytoplasmic + 14 tRNA(Tyr), cytoplasmic + 34 tRNA(Ala), cytoplasmic + 11 tRNA(Asn), cytoplasmic + 12 tRNA(Gln), cytoplasmic + 43 tRNA(Gly), cytoplasmic + 27 tRNA(Lys), cytoplasmic + 12 tRNA(Phe), cytoplasmic + 17 tRNA(Pro), cytoplasmic + 28 tRNA(Ser), cytoplasmic + 18 tRNA(Thr), cytoplasmic + 16 tRNA(Asp), cytoplasmic + KLMA 20158 peptide + 11 s_1583 + 22 s_1591  (cytoplasm)

14939. r_KLMA_20165_peptide_translation
   457 ATP + 914 H2O + 457 GTP + 13 Val-tRNA(Val) + 14 Ile-tRNA(Ile) + 23 Leu-tRNA(Leu) + 2 Trp-tRNA(Trp) + 9 Met-tRNA(Met) + 4 Cys-tRNA(Cys) + 5 His-tRNA(His) + 3 Tyr-tRNA(Tyr) + 14 Ala-tRNA(Ala) + 7 Asn-tRNA(Asn) + 9 Gln-tRNA(Gln) + 16 Gly-tRNA(Gly) + 24 Lys-tRNA(Lys) + 5 Phe-tRNA(Phe) + 16 Pro-tRNA(Pro) + 12 Ser-tRNA(Ser) + 10 Thr-tRNA(Thr) + 18 Asp-tRNA(Asp) + 9 s_0428 + 15 s_0748 → 914 H+ + 457 ADP + 914 phosphate + 457 GDP + 13 tRNA(Val), cytoplasmic + 14 tRNA(Ile), cytoplasmic + 23 tRNA(Leu), cytoplasmic + 2 tRNA(Trp), cytoplasmic + 9 tRNA(Met), cytoplasmic + 4 tRNA(Cys), cytoplasmic + 5 tRNA(His), cytoplasmic + 3 tRNA(Tyr), cytoplasmic + 14 tRNA(Ala), cytoplasmic + 7 tRNA(Asn), cytoplasmic + 9 tRNA(Gln), cytoplasmic + 16 tRNA(Gly), cytoplasmic + 24 tRNA(Lys), cytoplasmic + 5 tRNA(Phe), cytoplasmic + 16 tRNA(Pro), cytoplasmic + 12 tRNA(Ser), cytoplasmic + 10 tRNA(Thr), cytoplasmic + 18 tRNA(Asp), cytoplasmic + KLMA 20165 peptide + 9 s_1583 + 15 s_1591  (cytoplasm)

14940. r_KLMA_20172_peptide_translation
   829 ATP + 1658 H2O + 829 GTP + 25 Val-tRNA(Val) + 17 Ile-tRNA(Ile) + 33 Leu-tRNA(Leu) + 3 Trp-tRNA(Trp) + 18 Met-tRNA(Met) + 7 Cys-tRNA(Cys) + 8 His-tRNA(His) + 21 Tyr-tRNA(Tyr) + 44 Ala-tRNA(Ala) + 14 Asn-tRNA(Asn) + 15 Gln-tRNA(Gln) + 39 Gly-tRNA(Gly) + 25 Lys-tRNA(Lys) + 17 Phe-tRNA(Phe) + 13 Pro-tRNA(Pro) + 25 Ser-tRNA(Ser) + 21 Thr-tRNA(Thr) + 21 Asp-tRNA(Asp) + 21 s_0428 + 27 s_0748 → 1658 H+ + 829 ADP + 1658 phosphate + 829 GDP + 25 tRNA(Val), cytoplasmic + 17 tRNA(Ile), cytoplasmic + 33 tRNA(Leu), cytoplasmic + 3 tRNA(Trp), cytoplasmic + 18 tRNA(Met), cytoplasmic + 7 tRNA(Cys), cytoplasmic + 8 tRNA(His), cytoplasmic + 21 tRNA(Tyr), cytoplasmic + 44 tRNA(Ala), cytoplasmic + 14 tRNA(Asn), cytoplasmic + 15 tRNA(Gln), cytoplasmic + 39 tRNA(Gly), cytoplasmic + 25 tRNA(Lys), cytoplasmic + 17 tRNA(Phe), cytoplasmic + 13 tRNA(Pro), cytoplasmic + 25 tRNA(Ser), cytoplasmic + 21 tRNA(Thr), cytoplasmic + 21 tRNA(Asp), cytoplasmic + KLMA 20172 peptide + 21 s_1583 + 27 s_1591  (cytoplasm)

14941. r_KLMA_20181_peptide_translation
   741 ATP + 1482 H2O + 741 GTP + 29 Val-tRNA(Val) + 21 Ile-tRNA(Ile) + 35 Leu-tRNA(Leu) + 8 Trp-tRNA(Trp) + 12 Met-tRNA(Met) + 8 Cys-tRNA(Cys) + 10 His-tRNA(His) + 10 Tyr-tRNA(Tyr) + 20 Ala-tRNA(Ala) + 14 Asn-tRNA(Asn) + 20 Gln-tRNA(Gln) + 30 Gly-tRNA(Gly) + 20 Lys-tRNA(Lys) + 20 Phe-tRNA(Phe) + 20 Pro-tRNA(Pro) + 13 Ser-tRNA(Ser) + 14 Thr-tRNA(Thr) + 17 Asp-tRNA(Asp) + 20 s_0428 + 29 s_0748 → 1482 H+ + 741 ADP + 1482 phosphate + 741 GDP + 29 tRNA(Val), cytoplasmic + 21 tRNA(Ile), cytoplasmic + 35 tRNA(Leu), cytoplasmic + 8 tRNA(Trp), cytoplasmic + 12 tRNA(Met), cytoplasmic + 8 tRNA(Cys), cytoplasmic + 10 tRNA(His), cytoplasmic + 10 tRNA(Tyr), cytoplasmic + 20 tRNA(Ala), cytoplasmic + 14 tRNA(Asn), cytoplasmic + 20 tRNA(Gln), cytoplasmic + 30 tRNA(Gly), cytoplasmic + 20 tRNA(Lys), cytoplasmic + 20 tRNA(Phe), cytoplasmic + 20 tRNA(Pro), cytoplasmic + 13 tRNA(Ser), cytoplasmic + 14 tRNA(Thr), cytoplasmic + 17 tRNA(Asp), cytoplasmic + KLMA 20181 peptide + 20 s_1583 + 29 s_1591  (cytoplasm)

14942. r_KLMA_20193_peptide_translation
   1691 ATP + 3382 H2O + 1691 GTP + 45 Val-tRNA(Val) + 72 Ile-tRNA(Ile) + 95 Leu-tRNA(Leu) + 10 Trp-tRNA(Trp) + 20 Met-tRNA(Met) + 7 Cys-tRNA(Cys) + 19 His-tRNA(His) + 36 Tyr-tRNA(Tyr) + 40 Ala-tRNA(Ala) + 49 Asn-tRNA(Asn) + 32 Gln-tRNA(Gln) + 42 Gly-tRNA(Gly) + 55 Lys-tRNA(Lys) + 45 Phe-tRNA(Phe) + 26 Pro-tRNA(Pro) + 74 Ser-tRNA(Ser) + 39 Thr-tRNA(Thr) + 49 Asp-tRNA(Asp) + 53 s_0428 + 37 s_0748 → 3382 H+ + 1691 ADP + 3382 phosphate + 1691 GDP + 45 tRNA(Val), cytoplasmic + 72 tRNA(Ile), cytoplasmic + 95 tRNA(Leu), cytoplasmic + 10 tRNA(Trp), cytoplasmic + 20 tRNA(Met), cytoplasmic + 7 tRNA(Cys), cytoplasmic + 19 tRNA(His), cytoplasmic + 36 tRNA(Tyr), cytoplasmic + 40 tRNA(Ala), cytoplasmic + 49 tRNA(Asn), cytoplasmic + 32 tRNA(Gln), cytoplasmic + 42 tRNA(Gly), cytoplasmic + 55 tRNA(Lys), cytoplasmic + 45 tRNA(Phe), cytoplasmic + 26 tRNA(Pro), cytoplasmic + 74 tRNA(Ser), cytoplasmic + 39 tRNA(Thr), cytoplasmic + 49 tRNA(Asp), cytoplasmic + KLMA 20193 peptide + 53 s_1583 + 37 s_1591  (cytoplasm)

14943. r_KLMA_20202_peptide_translation
   995 ATP + 1990 H2O + 995 GTP + 37 Val-tRNA(Val) + 29 Ile-tRNA(Ile) + 44 Leu-tRNA(Leu) + 9 Trp-tRNA(Trp) + 12 Met-tRNA(Met) + 4 Cys-tRNA(Cys) + 11 His-tRNA(His) + 15 Tyr-tRNA(Tyr) + 29 Ala-tRNA(Ala) + 27 Asn-tRNA(Asn) + 21 Gln-tRNA(Gln) + 41 Gly-tRNA(Gly) + 34 Lys-tRNA(Lys) + 22 Phe-tRNA(Phe) + 13 Pro-tRNA(Pro) + 40 Ser-tRNA(Ser) + 33 Thr-tRNA(Thr) + 20 Asp-tRNA(Asp) + 19 s_0428 + 37 s_0748 → 1990 H+ + 995 ADP + 1990 phosphate + 995 GDP + 37 tRNA(Val), cytoplasmic + 29 tRNA(Ile), cytoplasmic + 44 tRNA(Leu), cytoplasmic + 9 tRNA(Trp), cytoplasmic + 12 tRNA(Met), cytoplasmic + 4 tRNA(Cys), cytoplasmic + 11 tRNA(His), cytoplasmic + 15 tRNA(Tyr), cytoplasmic + 29 tRNA(Ala), cytoplasmic + 27 tRNA(Asn), cytoplasmic + 21 tRNA(Gln), cytoplasmic + 41 tRNA(Gly), cytoplasmic + 34 tRNA(Lys), cytoplasmic + 22 tRNA(Phe), cytoplasmic + 13 tRNA(Pro), cytoplasmic + 40 tRNA(Ser), cytoplasmic + 33 tRNA(Thr), cytoplasmic + 20 tRNA(Asp), cytoplasmic + KLMA 20202 peptide + 19 s_1583 + 37 s_1591  (cytoplasm)

14944. r_KLMA_20208_peptide_translation
   843 ATP + 1686 H2O + 843 GTP + 30 Val-tRNA(Val) + 31 Ile-tRNA(Ile) + 30 Leu-tRNA(Leu) + 10 Trp-tRNA(Trp) + 8 Met-tRNA(Met) + 7 Cys-tRNA(Cys) + 7 His-tRNA(His) + 24 Tyr-tRNA(Tyr) + 25 Ala-tRNA(Ala) + 18 Asn-tRNA(Asn) + 11 Gln-tRNA(Gln) + 33 Gly-tRNA(Gly) + 29 Lys-tRNA(Lys) + 25 Phe-tRNA(Phe) + 23 Pro-tRNA(Pro) + 25 Ser-tRNA(Ser) + 25 Thr-tRNA(Thr) + 19 Asp-tRNA(Asp) + 20 s_0428 + 21 s_0748 → 1686 H+ + 843 ADP + 1686 phosphate + 843 GDP + 30 tRNA(Val), cytoplasmic + 31 tRNA(Ile), cytoplasmic + 30 tRNA(Leu), cytoplasmic + 10 tRNA(Trp), cytoplasmic + 8 tRNA(Met), cytoplasmic + 7 tRNA(Cys), cytoplasmic + 7 tRNA(His), cytoplasmic + 24 tRNA(Tyr), cytoplasmic + 25 tRNA(Ala), cytoplasmic + 18 tRNA(Asn), cytoplasmic + 11 tRNA(Gln), cytoplasmic + 33 tRNA(Gly), cytoplasmic + 29 tRNA(Lys), cytoplasmic + 25 tRNA(Phe), cytoplasmic + 23 tRNA(Pro), cytoplasmic + 25 tRNA(Ser), cytoplasmic + 25 tRNA(Thr), cytoplasmic + 19 tRNA(Asp), cytoplasmic + KLMA 20208 peptide + 20 s_1583 + 21 s_1591  (cytoplasm)

14945. r_KLMA_20220_peptide_translation
   825 ATP + 1650 H2O + 825 GTP + 34 Val-tRNA(Val) + 26 Ile-tRNA(Ile) + 38 Leu-tRNA(Leu) + 11 Met-tRNA(Met) + 6 Cys-tRNA(Cys) + 5 His-tRNA(His) + 8 Tyr-tRNA(Tyr) + 42 Ala-tRNA(Ala) + 17 Asn-tRNA(Asn) + 16 Gln-tRNA(Gln) + 49 Gly-tRNA(Gly) + 30 Lys-tRNA(Lys) + 13 Phe-tRNA(Phe) + 15 Pro-tRNA(Pro) + 26 Ser-tRNA(Ser) + 21 Thr-tRNA(Thr) + 16 Asp-tRNA(Asp) + 14 s_0428 + 25 s_0748 → 1650 H+ + 825 ADP + 1650 phosphate + 825 GDP + 34 tRNA(Val), cytoplasmic + 26 tRNA(Ile), cytoplasmic + 38 tRNA(Leu), cytoplasmic + 11 tRNA(Met), cytoplasmic + 6 tRNA(Cys), cytoplasmic + 5 tRNA(His), cytoplasmic + 8 tRNA(Tyr), cytoplasmic + 42 tRNA(Ala), cytoplasmic + 17 tRNA(Asn), cytoplasmic + 16 tRNA(Gln), cytoplasmic + 49 tRNA(Gly), cytoplasmic + 30 tRNA(Lys), cytoplasmic + 13 tRNA(Phe), cytoplasmic + 15 tRNA(Pro), cytoplasmic + 26 tRNA(Ser), cytoplasmic + 21 tRNA(Thr), cytoplasmic + 16 tRNA(Asp), cytoplasmic + KLMA 20220 peptide + 14 s_1583 + 25 s_1591  (cytoplasm)

14946. r_KLMA_20221_peptide_translation
   1111 ATP + 2222 H2O + 1111 GTP + 43 Val-tRNA(Val) + 58 Ile-tRNA(Ile) + 44 Leu-tRNA(Leu) + 16 Trp-tRNA(Trp) + 19 Met-tRNA(Met) + 10 Cys-tRNA(Cys) + 7 His-tRNA(His) + 34 Tyr-tRNA(Tyr) + 29 Ala-tRNA(Ala) + 30 Asn-tRNA(Asn) + 13 Gln-tRNA(Gln) + 48 Gly-tRNA(Gly) + 22 Lys-tRNA(Lys) + 31 Phe-tRNA(Phe) + 22 Pro-tRNA(Pro) + 54 Ser-tRNA(Ser) + 25 Thr-tRNA(Thr) + 16 Asp-tRNA(Asp) + 16 s_0428 + 18 s_0748 → 2222 H+ + 1111 ADP + 2222 phosphate + 1111 GDP + 43 tRNA(Val), cytoplasmic + 58 tRNA(Ile), cytoplasmic + 44 tRNA(Leu), cytoplasmic + 16 tRNA(Trp), cytoplasmic + 19 tRNA(Met), cytoplasmic + 10 tRNA(Cys), cytoplasmic + 7 tRNA(His), cytoplasmic + 34 tRNA(Tyr), cytoplasmic + 29 tRNA(Ala), cytoplasmic + 30 tRNA(Asn), cytoplasmic + 13 tRNA(Gln), cytoplasmic + 48 tRNA(Gly), cytoplasmic + 22 tRNA(Lys), cytoplasmic + 31 tRNA(Phe), cytoplasmic + 22 tRNA(Pro), cytoplasmic + 54 tRNA(Ser), cytoplasmic + 25 tRNA(Thr), cytoplasmic + 16 tRNA(Asp), cytoplasmic + KLMA 20221 peptide + 16 s_1583 + 18 s_1591  (cytoplasm)

14947. r_KLMA_20243_peptide_translation
   303 ATP + 606 H2O + 303 GTP + 12 Val-tRNA(Val) + 5 Ile-tRNA(Ile) + 13 Leu-tRNA(Leu) + Trp-tRNA(Trp) + 7 Met-tRNA(Met) + 2 Cys-tRNA(Cys) + 4 His-tRNA(His) + 3 Tyr-tRNA(Tyr) + 10 Ala-tRNA(Ala) + 2 Asn-tRNA(Asn) + 6 Gln-tRNA(Gln) + 13 Gly-tRNA(Gly) + 10 Lys-tRNA(Lys) + 8 Phe-tRNA(Phe) + 8 Pro-tRNA(Pro) + 20 Ser-tRNA(Ser) + 6 Thr-tRNA(Thr) + 6 Asp-tRNA(Asp) + 8 s_0428 + 7 s_0748 → 606 H+ + 303 ADP + 606 phosphate + 303 GDP + 12 tRNA(Val), cytoplasmic + 5 tRNA(Ile), cytoplasmic + 13 tRNA(Leu), cytoplasmic + tRNA(Trp), cytoplasmic + 7 tRNA(Met), cytoplasmic + 2 tRNA(Cys), cytoplasmic + 4 tRNA(His), cytoplasmic + 3 tRNA(Tyr), cytoplasmic + 10 tRNA(Ala), cytoplasmic + 2 tRNA(Asn), cytoplasmic + 6 tRNA(Gln), cytoplasmic + 13 tRNA(Gly), cytoplasmic + 10 tRNA(Lys), cytoplasmic + 8 tRNA(Phe), cytoplasmic + 8 tRNA(Pro), cytoplasmic + 20 tRNA(Ser), cytoplasmic + 6 tRNA(Thr), cytoplasmic + 6 tRNA(Asp), cytoplasmic + KLMA 20243 peptide + 8 s_1583 + 7 s_1591  (cytoplasm)

14948. r_KLMA_20244_peptide_translation
   751 ATP + 1502 H2O + 751 GTP + 21 Val-tRNA(Val) + 20 Ile-tRNA(Ile) + 48 Leu-tRNA(Leu) + 12 Trp-tRNA(Trp) + 15 Met-tRNA(Met) + 11 Cys-tRNA(Cys) + 2 His-tRNA(His) + 15 Tyr-tRNA(Tyr) + 34 Ala-tRNA(Ala) + 10 Asn-tRNA(Asn) + 12 Gln-tRNA(Gln) + 39 Gly-tRNA(Gly) + 20 Lys-tRNA(Lys) + 19 Phe-tRNA(Phe) + 17 Pro-tRNA(Pro) + 25 Ser-tRNA(Ser) + 19 Thr-tRNA(Thr) + 13 Asp-tRNA(Asp) + 15 s_0428 + 8 s_0748 → 1502 H+ + 751 ADP + 1502 phosphate + 751 GDP + 21 tRNA(Val), cytoplasmic + 20 tRNA(Ile), cytoplasmic + 48 tRNA(Leu), cytoplasmic + 12 tRNA(Trp), cytoplasmic + 15 tRNA(Met), cytoplasmic + 11 tRNA(Cys), cytoplasmic + 2 tRNA(His), cytoplasmic + 15 tRNA(Tyr), cytoplasmic + 34 tRNA(Ala), cytoplasmic + 10 tRNA(Asn), cytoplasmic + 12 tRNA(Gln), cytoplasmic + 39 tRNA(Gly), cytoplasmic + 20 tRNA(Lys), cytoplasmic + 19 tRNA(Phe), cytoplasmic + 17 tRNA(Pro), cytoplasmic + 25 tRNA(Ser), cytoplasmic + 19 tRNA(Thr), cytoplasmic + 13 tRNA(Asp), cytoplasmic + KLMA 20244 peptide + 15 s_1583 + 8 s_1591  (cytoplasm)

14949. r_KLMA_20246_peptide_translation
   797 ATP + 1594 H2O + 797 GTP + 20 Val-tRNA(Val) + 17 Ile-tRNA(Ile) + 43 Leu-tRNA(Leu) + 6 Trp-tRNA(Trp) + 7 Met-tRNA(Met) + 4 Cys-tRNA(Cys) + 7 His-tRNA(His) + 12 Tyr-tRNA(Tyr) + 30 Ala-tRNA(Ala) + 17 Asn-tRNA(Asn) + 15 Gln-tRNA(Gln) + 19 Gly-tRNA(Gly) + 31 Lys-tRNA(Lys) + 20 Phe-tRNA(Phe) + 17 Pro-tRNA(Pro) + 36 Ser-tRNA(Ser) + 31 Thr-tRNA(Thr) + 23 Asp-tRNA(Asp) + 12 s_0428 + 31 s_0748 → 1594 H+ + 797 ADP + 1594 phosphate + 797 GDP + 20 tRNA(Val), cytoplasmic + 17 tRNA(Ile), cytoplasmic + 43 tRNA(Leu), cytoplasmic + 6 tRNA(Trp), cytoplasmic + 7 tRNA(Met), cytoplasmic + 4 tRNA(Cys), cytoplasmic + 7 tRNA(His), cytoplasmic + 12 tRNA(Tyr), cytoplasmic + 30 tRNA(Ala), cytoplasmic + 17 tRNA(Asn), cytoplasmic + 15 tRNA(Gln), cytoplasmic + 19 tRNA(Gly), cytoplasmic + 31 tRNA(Lys), cytoplasmic + 20 tRNA(Phe), cytoplasmic + 17 tRNA(Pro), cytoplasmic + 36 tRNA(Ser), cytoplasmic + 31 tRNA(Thr), cytoplasmic + 23 tRNA(Asp), cytoplasmic + KLMA 20246 peptide + 12 s_1583 + 31 s_1591  (cytoplasm)

14950. r_KLMA_20256_peptide_translation
   1809 ATP + 3618 H2O + 1809 GTP + 53 Val-tRNA(Val) + 70 Ile-tRNA(Ile) + 80 Leu-tRNA(Leu) + 17 Trp-tRNA(Trp) + 15 Met-tRNA(Met) + 5 Cys-tRNA(Cys) + 23 His-tRNA(His) + 36 Tyr-tRNA(Tyr) + 53 Ala-tRNA(Ala) + 49 Asn-tRNA(Asn) + 44 Gln-tRNA(Gln) + 55 Gly-tRNA(Gly) + 59 Lys-tRNA(Lys) + 41 Phe-tRNA(Phe) + 36 Pro-tRNA(Pro) + 54 Ser-tRNA(Ser) + 45 Thr-tRNA(Thr) + 60 Asp-tRNA(Asp) + 44 s_0428 + 65 s_0748 → 3618 H+ + 1809 ADP + 3618 phosphate + 1809 GDP + 53 tRNA(Val), cytoplasmic + 70 tRNA(Ile), cytoplasmic + 80 tRNA(Leu), cytoplasmic + 17 tRNA(Trp), cytoplasmic + 15 tRNA(Met), cytoplasmic + 5 tRNA(Cys), cytoplasmic + 23 tRNA(His), cytoplasmic + 36 tRNA(Tyr), cytoplasmic + 53 tRNA(Ala), cytoplasmic + 49 tRNA(Asn), cytoplasmic + 44 tRNA(Gln), cytoplasmic + 55 tRNA(Gly), cytoplasmic + 59 tRNA(Lys), cytoplasmic + 41 tRNA(Phe), cytoplasmic + 36 tRNA(Pro), cytoplasmic + 54 tRNA(Ser), cytoplasmic + 45 tRNA(Thr), cytoplasmic + 60 tRNA(Asp), cytoplasmic + KLMA 20256 peptide + 44 s_1583 + 65 s_1591  (cytoplasm)

14951. r_KLMA_20258_peptide_translation
   1059 ATP + 2118 H2O + 1059 GTP + 35 Val-tRNA(Val) + 40 Ile-tRNA(Ile) + 54 Leu-tRNA(Leu) + 10 Trp-tRNA(Trp) + 17 Met-tRNA(Met) + 9 Cys-tRNA(Cys) + 8 His-tRNA(His) + 19 Tyr-tRNA(Tyr) + 42 Ala-tRNA(Ala) + 21 Asn-tRNA(Asn) + 24 Gln-tRNA(Gln) + 43 Gly-tRNA(Gly) + 20 Lys-tRNA(Lys) + 36 Phe-tRNA(Phe) + 22 Pro-tRNA(Pro) + 44 Ser-tRNA(Ser) + 24 Thr-tRNA(Thr) + 16 Asp-tRNA(Asp) + 24 s_0428 + 21 s_0748 → 2118 H+ + 1059 ADP + 2118 phosphate + 1059 GDP + 35 tRNA(Val), cytoplasmic + 40 tRNA(Ile), cytoplasmic + 54 tRNA(Leu), cytoplasmic + 10 tRNA(Trp), cytoplasmic + 17 tRNA(Met), cytoplasmic + 9 tRNA(Cys), cytoplasmic + 8 tRNA(His), cytoplasmic + 19 tRNA(Tyr), cytoplasmic + 42 tRNA(Ala), cytoplasmic + 21 tRNA(Asn), cytoplasmic + 24 tRNA(Gln), cytoplasmic + 43 tRNA(Gly), cytoplasmic + 20 tRNA(Lys), cytoplasmic + 36 tRNA(Phe), cytoplasmic + 22 tRNA(Pro), cytoplasmic + 44 tRNA(Ser), cytoplasmic + 24 tRNA(Thr), cytoplasmic + 16 tRNA(Asp), cytoplasmic + KLMA 20258 peptide + 24 s_1583 + 21 s_1591  (cytoplasm)

14952. r_KLMA_20259_peptide_translation
   997 ATP + 1994 H2O + 997 GTP + 27 Val-tRNA(Val) + 37 Ile-tRNA(Ile) + 38 Leu-tRNA(Leu) + 8 Trp-tRNA(Trp) + 11 Met-tRNA(Met) + 5 Cys-tRNA(Cys) + 13 His-tRNA(His) + 20 Tyr-tRNA(Tyr) + 27 Ala-tRNA(Ala) + 13 Asn-tRNA(Asn) + 17 Gln-tRNA(Gln) + 37 Gly-tRNA(Gly) + 36 Lys-tRNA(Lys) + 28 Phe-tRNA(Phe) + 30 Pro-tRNA(Pro) + 42 Ser-tRNA(Ser) + 25 Thr-tRNA(Thr) + 32 Asp-tRNA(Asp) + 17 s_0428 + 35 s_0748 → 1994 H+ + 997 ADP + 1994 phosphate + 997 GDP + 27 tRNA(Val), cytoplasmic + 37 tRNA(Ile), cytoplasmic + 38 tRNA(Leu), cytoplasmic + 8 tRNA(Trp), cytoplasmic + 11 tRNA(Met), cytoplasmic + 5 tRNA(Cys), cytoplasmic + 13 tRNA(His), cytoplasmic + 20 tRNA(Tyr), cytoplasmic + 27 tRNA(Ala), cytoplasmic + 13 tRNA(Asn), cytoplasmic + 17 tRNA(Gln), cytoplasmic + 37 tRNA(Gly), cytoplasmic + 36 tRNA(Lys), cytoplasmic + 28 tRNA(Phe), cytoplasmic + 30 tRNA(Pro), cytoplasmic + 42 tRNA(Ser), cytoplasmic + 25 tRNA(Thr), cytoplasmic + 32 tRNA(Asp), cytoplasmic + KLMA 20259 peptide + 17 s_1583 + 35 s_1591  (cytoplasm)

14953. r_KLMA_20262_peptide_translation
   551 ATP + 1102 H2O + 551 GTP + 17 Val-tRNA(Val) + 18 Ile-tRNA(Ile) + 32 Leu-tRNA(Leu) + Trp-tRNA(Trp) + 6 Met-tRNA(Met) + 3 Cys-tRNA(Cys) + 7 His-tRNA(His) + 4 Tyr-tRNA(Tyr) + 15 Ala-tRNA(Ala) + 7 Asn-tRNA(Asn) + 6 Gln-tRNA(Gln) + 21 Gly-tRNA(Gly) + 12 Lys-tRNA(Lys) + 29 Phe-tRNA(Phe) + 15 Pro-tRNA(Pro) + 31 Ser-tRNA(Ser) + 12 Thr-tRNA(Thr) + 17 Asp-tRNA(Asp) + 14 s_0428 + 8 s_0748 → 1102 H+ + 551 ADP + 1102 phosphate + 551 GDP + 17 tRNA(Val), cytoplasmic + 18 tRNA(Ile), cytoplasmic + 32 tRNA(Leu), cytoplasmic + tRNA(Trp), cytoplasmic + 6 tRNA(Met), cytoplasmic + 3 tRNA(Cys), cytoplasmic + 7 tRNA(His), cytoplasmic + 4 tRNA(Tyr), cytoplasmic + 15 tRNA(Ala), cytoplasmic + 7 tRNA(Asn), cytoplasmic + 6 tRNA(Gln), cytoplasmic + 21 tRNA(Gly), cytoplasmic + 12 tRNA(Lys), cytoplasmic + 29 tRNA(Phe), cytoplasmic + 15 tRNA(Pro), cytoplasmic + 31 tRNA(Ser), cytoplasmic + 12 tRNA(Thr), cytoplasmic + 17 tRNA(Asp), cytoplasmic + KLMA 20262 peptide + 14 s_1583 + 8 s_1591  (cytoplasm)

14954. r_KLMA_20263_peptide_translation
   1473 ATP + 2946 H2O + 1473 GTP + 37 Val-tRNA(Val) + 48 Ile-tRNA(Ile) + 80 Leu-tRNA(Leu) + 8 Trp-tRNA(Trp) + 18 Met-tRNA(Met) + 7 Cys-tRNA(Cys) + 19 His-tRNA(His) + 29 Tyr-tRNA(Tyr) + 40 Ala-tRNA(Ala) + 31 Asn-tRNA(Asn) + 34 Gln-tRNA(Gln) + 52 Gly-tRNA(Gly) + 54 Lys-tRNA(Lys) + 37 Phe-tRNA(Phe) + 26 Pro-tRNA(Pro) + 45 Ser-tRNA(Ser) + 57 Thr-tRNA(Thr) + 48 Asp-tRNA(Asp) + 30 s_0428 + 36 s_0748 → 2946 H+ + 1473 ADP + 2946 phosphate + 1473 GDP + 37 tRNA(Val), cytoplasmic + 48 tRNA(Ile), cytoplasmic + 80 tRNA(Leu), cytoplasmic + 8 tRNA(Trp), cytoplasmic + 18 tRNA(Met), cytoplasmic + 7 tRNA(Cys), cytoplasmic + 19 tRNA(His), cytoplasmic + 29 tRNA(Tyr), cytoplasmic + 40 tRNA(Ala), cytoplasmic + 31 tRNA(Asn), cytoplasmic + 34 tRNA(Gln), cytoplasmic + 52 tRNA(Gly), cytoplasmic + 54 tRNA(Lys), cytoplasmic + 37 tRNA(Phe), cytoplasmic + 26 tRNA(Pro), cytoplasmic + 45 tRNA(Ser), cytoplasmic + 57 tRNA(Thr), cytoplasmic + 48 tRNA(Asp), cytoplasmic + KLMA 20263 peptide + 30 s_1583 + 36 s_1591  (cytoplasm)

14955. r_KLMA_20272_peptide_translation
   1777 ATP + 3554 H2O + 1777 GTP + 50 Val-tRNA(Val) + 65 Ile-tRNA(Ile) + 74 Leu-tRNA(Leu) + 21 Trp-tRNA(Trp) + 20 Met-tRNA(Met) + 5 Cys-tRNA(Cys) + 24 His-tRNA(His) + 43 Tyr-tRNA(Tyr) + 41 Ala-tRNA(Ala) + 57 Asn-tRNA(Asn) + 29 Gln-tRNA(Gln) + 41 Gly-tRNA(Gly) + 56 Lys-tRNA(Lys) + 51 Phe-tRNA(Phe) + 50 Pro-tRNA(Pro) + 60 Ser-tRNA(Ser) + 50 Thr-tRNA(Thr) + 64 Asp-tRNA(Asp) + 42 s_0428 + 45 s_0748 → 3554 H+ + 1777 ADP + 3554 phosphate + 1777 GDP + 50 tRNA(Val), cytoplasmic + 65 tRNA(Ile), cytoplasmic + 74 tRNA(Leu), cytoplasmic + 21 tRNA(Trp), cytoplasmic + 20 tRNA(Met), cytoplasmic + 5 tRNA(Cys), cytoplasmic + 24 tRNA(His), cytoplasmic + 43 tRNA(Tyr), cytoplasmic + 41 tRNA(Ala), cytoplasmic + 57 tRNA(Asn), cytoplasmic + 29 tRNA(Gln), cytoplasmic + 41 tRNA(Gly), cytoplasmic + 56 tRNA(Lys), cytoplasmic + 51 tRNA(Phe), cytoplasmic + 50 tRNA(Pro), cytoplasmic + 60 tRNA(Ser), cytoplasmic + 50 tRNA(Thr), cytoplasmic + 64 tRNA(Asp), cytoplasmic + KLMA 20272 peptide + 42 s_1583 + 45 s_1591  (cytoplasm)

14956. r_KLMA_20276_peptide_translation
   1233 ATP + 2466 H2O + 1233 GTP + 35 Val-tRNA(Val) + 38 Ile-tRNA(Ile) + 66 Leu-tRNA(Leu) + 13 Trp-tRNA(Trp) + 13 Met-tRNA(Met) + 12 Cys-tRNA(Cys) + 17 His-tRNA(His) + 22 Tyr-tRNA(Tyr) + 30 Ala-tRNA(Ala) + 29 Asn-tRNA(Asn) + 27 Gln-tRNA(Gln) + 31 Gly-tRNA(Gly) + 35 Lys-tRNA(Lys) + 25 Phe-tRNA(Phe) + 35 Pro-tRNA(Pro) + 49 Ser-tRNA(Ser) + 28 Thr-tRNA(Thr) + 41 Asp-tRNA(Asp) + 25 s_0428 + 45 s_0748 → 2466 H+ + 1233 ADP + 2466 phosphate + 1233 GDP + 35 tRNA(Val), cytoplasmic + 38 tRNA(Ile), cytoplasmic + 66 tRNA(Leu), cytoplasmic + 13 tRNA(Trp), cytoplasmic + 13 tRNA(Met), cytoplasmic + 12 tRNA(Cys), cytoplasmic + 17 tRNA(His), cytoplasmic + 22 tRNA(Tyr), cytoplasmic + 30 tRNA(Ala), cytoplasmic + 29 tRNA(Asn), cytoplasmic + 27 tRNA(Gln), cytoplasmic + 31 tRNA(Gly), cytoplasmic + 35 tRNA(Lys), cytoplasmic + 25 tRNA(Phe), cytoplasmic + 35 tRNA(Pro), cytoplasmic + 49 tRNA(Ser), cytoplasmic + 28 tRNA(Thr), cytoplasmic + 41 tRNA(Asp), cytoplasmic + KLMA 20276 peptide + 25 s_1583 + 45 s_1591  (cytoplasm)

14957. r_KLMA_20278_peptide_translation
   707 ATP + 1414 H2O + 707 GTP + 31 Val-tRNA(Val) + 22 Ile-tRNA(Ile) + 25 Leu-tRNA(Leu) + Trp-tRNA(Trp) + 12 Met-tRNA(Met) + Cys-tRNA(Cys) + 2 His-tRNA(His) + 13 Tyr-tRNA(Tyr) + 38 Ala-tRNA(Ala) + 11 Asn-tRNA(Asn) + 13 Gln-tRNA(Gln) + 22 Gly-tRNA(Gly) + 18 Lys-tRNA(Lys) + 18 Phe-tRNA(Phe) + 16 Pro-tRNA(Pro) + 25 Ser-tRNA(Ser) + 21 Thr-tRNA(Thr) + 19 Asp-tRNA(Asp) + 17 s_0428 + 28 s_0748 → 1414 H+ + 707 ADP + 1414 phosphate + 707 GDP + 31 tRNA(Val), cytoplasmic + 22 tRNA(Ile), cytoplasmic + 25 tRNA(Leu), cytoplasmic + tRNA(Trp), cytoplasmic + 12 tRNA(Met), cytoplasmic + tRNA(Cys), cytoplasmic + 2 tRNA(His), cytoplasmic + 13 tRNA(Tyr), cytoplasmic + 38 tRNA(Ala), cytoplasmic + 11 tRNA(Asn), cytoplasmic + 13 tRNA(Gln), cytoplasmic + 22 tRNA(Gly), cytoplasmic + 18 tRNA(Lys), cytoplasmic + 18 tRNA(Phe), cytoplasmic + 16 tRNA(Pro), cytoplasmic + 25 tRNA(Ser), cytoplasmic + 21 tRNA(Thr), cytoplasmic + 19 tRNA(Asp), cytoplasmic + KLMA 20278 peptide + 17 s_1583 + 28 s_1591  (cytoplasm)

14958. r_KLMA_20284_peptide_translation
   1147 ATP + 2294 H2O + 1147 GTP + 40 Val-tRNA(Val) + 35 Ile-tRNA(Ile) + 64 Leu-tRNA(Leu) + 21 Trp-tRNA(Trp) + 17 Met-tRNA(Met) + 8 Cys-tRNA(Cys) + 11 His-tRNA(His) + 30 Tyr-tRNA(Tyr) + 40 Ala-tRNA(Ala) + 27 Asn-tRNA(Asn) + 15 Gln-tRNA(Gln) + 35 Gly-tRNA(Gly) + 27 Lys-tRNA(Lys) + 31 Phe-tRNA(Phe) + 16 Pro-tRNA(Pro) + 42 Ser-tRNA(Ser) + 36 Thr-tRNA(Thr) + 19 Asp-tRNA(Asp) + 28 s_0428 + 31 s_0748 → 2294 H+ + 1147 ADP + 2294 phosphate + 1147 GDP + 40 tRNA(Val), cytoplasmic + 35 tRNA(Ile), cytoplasmic + 64 tRNA(Leu), cytoplasmic + 21 tRNA(Trp), cytoplasmic + 17 tRNA(Met), cytoplasmic + 8 tRNA(Cys), cytoplasmic + 11 tRNA(His), cytoplasmic + 30 tRNA(Tyr), cytoplasmic + 40 tRNA(Ala), cytoplasmic + 27 tRNA(Asn), cytoplasmic + 15 tRNA(Gln), cytoplasmic + 35 tRNA(Gly), cytoplasmic + 27 tRNA(Lys), cytoplasmic + 31 tRNA(Phe), cytoplasmic + 16 tRNA(Pro), cytoplasmic + 42 tRNA(Ser), cytoplasmic + 36 tRNA(Thr), cytoplasmic + 19 tRNA(Asp), cytoplasmic + KLMA 20284 peptide + 28 s_1583 + 31 s_1591  (cytoplasm)

14959. r_KLMA_20288_peptide_translation
   989 ATP + 1978 H2O + 989 GTP + 38 Val-tRNA(Val) + 41 Ile-tRNA(Ile) + 49 Leu-tRNA(Leu) + 4 Trp-tRNA(Trp) + 7 Met-tRNA(Met) + 2 Cys-tRNA(Cys) + 13 His-tRNA(His) + 14 Tyr-tRNA(Tyr) + 34 Ala-tRNA(Ala) + 22 Asn-tRNA(Asn) + 11 Gln-tRNA(Gln) + 34 Gly-tRNA(Gly) + 42 Lys-tRNA(Lys) + 16 Phe-tRNA(Phe) + 20 Pro-tRNA(Pro) + 35 Ser-tRNA(Ser) + 32 Thr-tRNA(Thr) + 36 Asp-tRNA(Asp) + 13 s_0428 + 31 s_0748 → 1978 H+ + 989 ADP + 1978 phosphate + 989 GDP + 38 tRNA(Val), cytoplasmic + 41 tRNA(Ile), cytoplasmic + 49 tRNA(Leu), cytoplasmic + 4 tRNA(Trp), cytoplasmic + 7 tRNA(Met), cytoplasmic + 2 tRNA(Cys), cytoplasmic + 13 tRNA(His), cytoplasmic + 14 tRNA(Tyr), cytoplasmic + 34 tRNA(Ala), cytoplasmic + 22 tRNA(Asn), cytoplasmic + 11 tRNA(Gln), cytoplasmic + 34 tRNA(Gly), cytoplasmic + 42 tRNA(Lys), cytoplasmic + 16 tRNA(Phe), cytoplasmic + 20 tRNA(Pro), cytoplasmic + 35 tRNA(Ser), cytoplasmic + 32 tRNA(Thr), cytoplasmic + 36 tRNA(Asp), cytoplasmic + KLMA 20288 peptide + 13 s_1583 + 31 s_1591  (cytoplasm)

14960. r_KLMA_20290_peptide_translation
   689 ATP + 1378 H2O + 689 GTP + 21 Val-tRNA(Val) + 27 Ile-tRNA(Ile) + 33 Leu-tRNA(Leu) + 2 Trp-tRNA(Trp) + 8 Met-tRNA(Met) + 9 Cys-tRNA(Cys) + 10 His-tRNA(His) + 14 Tyr-tRNA(Tyr) + 33 Ala-tRNA(Ala) + 8 Asn-tRNA(Asn) + 7 Gln-tRNA(Gln) + 28 Gly-tRNA(Gly) + 20 Lys-tRNA(Lys) + 14 Phe-tRNA(Phe) + 19 Pro-tRNA(Pro) + 19 Ser-tRNA(Ser) + 9 Thr-tRNA(Thr) + 22 Asp-tRNA(Asp) + 19 s_0428 + 22 s_0748 → 1378 H+ + 689 ADP + 1378 phosphate + 689 GDP + 21 tRNA(Val), cytoplasmic + 27 tRNA(Ile), cytoplasmic + 33 tRNA(Leu), cytoplasmic + 2 tRNA(Trp), cytoplasmic + 8 tRNA(Met), cytoplasmic + 9 tRNA(Cys), cytoplasmic + 10 tRNA(His), cytoplasmic + 14 tRNA(Tyr), cytoplasmic + 33 tRNA(Ala), cytoplasmic + 8 tRNA(Asn), cytoplasmic + 7 tRNA(Gln), cytoplasmic + 28 tRNA(Gly), cytoplasmic + 20 tRNA(Lys), cytoplasmic + 14 tRNA(Phe), cytoplasmic + 19 tRNA(Pro), cytoplasmic + 19 tRNA(Ser), cytoplasmic + 9 tRNA(Thr), cytoplasmic + 22 tRNA(Asp), cytoplasmic + KLMA 20290 peptide + 19 s_1583 + 22 s_1591  (cytoplasm)

14961. r_KLMA_20296_peptide_translation
   715 ATP + 1430 H2O + 715 GTP + 23 Val-tRNA(Val) + 31 Ile-tRNA(Ile) + 21 Leu-tRNA(Leu) + 3 Trp-tRNA(Trp) + 9 Met-tRNA(Met) + 3 Cys-tRNA(Cys) + 9 His-tRNA(His) + 14 Tyr-tRNA(Tyr) + 24 Ala-tRNA(Ala) + 14 Asn-tRNA(Asn) + 7 Gln-tRNA(Gln) + 24 Gly-tRNA(Gly) + 23 Lys-tRNA(Lys) + 12 Phe-tRNA(Phe) + 17 Pro-tRNA(Pro) + 36 Ser-tRNA(Ser) + 26 Thr-tRNA(Thr) + 23 Asp-tRNA(Asp) + 19 s_0428 + 19 s_0748 → 1430 H+ + 715 ADP + 1430 phosphate + 715 GDP + 23 tRNA(Val), cytoplasmic + 31 tRNA(Ile), cytoplasmic + 21 tRNA(Leu), cytoplasmic + 3 tRNA(Trp), cytoplasmic + 9 tRNA(Met), cytoplasmic + 3 tRNA(Cys), cytoplasmic + 9 tRNA(His), cytoplasmic + 14 tRNA(Tyr), cytoplasmic + 24 tRNA(Ala), cytoplasmic + 14 tRNA(Asn), cytoplasmic + 7 tRNA(Gln), cytoplasmic + 24 tRNA(Gly), cytoplasmic + 23 tRNA(Lys), cytoplasmic + 12 tRNA(Phe), cytoplasmic + 17 tRNA(Pro), cytoplasmic + 36 tRNA(Ser), cytoplasmic + 26 tRNA(Thr), cytoplasmic + 23 tRNA(Asp), cytoplasmic + KLMA 20296 peptide + 19 s_1583 + 19 s_1591  (cytoplasm)

14962. r_KLMA_20304_peptide_translation
   717 ATP + 1434 H2O + 717 GTP + 34 Val-tRNA(Val) + 24 Ile-tRNA(Ile) + 36 Leu-tRNA(Leu) + 3 Trp-tRNA(Trp) + 5 Met-tRNA(Met) + 4 Cys-tRNA(Cys) + 7 His-tRNA(His) + 9 Tyr-tRNA(Tyr) + 25 Ala-tRNA(Ala) + 12 Asn-tRNA(Asn) + 21 Gln-tRNA(Gln) + 28 Gly-tRNA(Gly) + 25 Lys-tRNA(Lys) + 13 Phe-tRNA(Phe) + 11 Pro-tRNA(Pro) + 38 Ser-tRNA(Ser) + 25 Thr-tRNA(Thr) + 18 Asp-tRNA(Asp) + 6 s_0428 + 14 s_0748 → 1434 H+ + 717 ADP + 1434 phosphate + 717 GDP + 34 tRNA(Val), cytoplasmic + 24 tRNA(Ile), cytoplasmic + 36 tRNA(Leu), cytoplasmic + 3 tRNA(Trp), cytoplasmic + 5 tRNA(Met), cytoplasmic + 4 tRNA(Cys), cytoplasmic + 7 tRNA(His), cytoplasmic + 9 tRNA(Tyr), cytoplasmic + 25 tRNA(Ala), cytoplasmic + 12 tRNA(Asn), cytoplasmic + 21 tRNA(Gln), cytoplasmic + 28 tRNA(Gly), cytoplasmic + 25 tRNA(Lys), cytoplasmic + 13 tRNA(Phe), cytoplasmic + 11 tRNA(Pro), cytoplasmic + 38 tRNA(Ser), cytoplasmic + 25 tRNA(Thr), cytoplasmic + 18 tRNA(Asp), cytoplasmic + KLMA 20304 peptide + 6 s_1583 + 14 s_1591  (cytoplasm)

14963. r_KLMA_20305_peptide_translation
   941 ATP + 1882 H2O + 941 GTP + 32 Val-tRNA(Val) + 29 Ile-tRNA(Ile) + 39 Leu-tRNA(Leu) + 2 Trp-tRNA(Trp) + 12 Met-tRNA(Met) + 4 Cys-tRNA(Cys) + 13 His-tRNA(His) + 21 Tyr-tRNA(Tyr) + 38 Ala-tRNA(Ala) + 19 Asn-tRNA(Asn) + 17 Gln-tRNA(Gln) + 36 Gly-tRNA(Gly) + 33 Lys-tRNA(Lys) + 18 Phe-tRNA(Phe) + 26 Pro-tRNA(Pro) + 28 Ser-tRNA(Ser) + 24 Thr-tRNA(Thr) + 22 Asp-tRNA(Asp) + 23 s_0428 + 34 s_0748 → 1882 H+ + 941 ADP + 1882 phosphate + 941 GDP + 32 tRNA(Val), cytoplasmic + 29 tRNA(Ile), cytoplasmic + 39 tRNA(Leu), cytoplasmic + 2 tRNA(Trp), cytoplasmic + 12 tRNA(Met), cytoplasmic + 4 tRNA(Cys), cytoplasmic + 13 tRNA(His), cytoplasmic + 21 tRNA(Tyr), cytoplasmic + 38 tRNA(Ala), cytoplasmic + 19 tRNA(Asn), cytoplasmic + 17 tRNA(Gln), cytoplasmic + 36 tRNA(Gly), cytoplasmic + 33 tRNA(Lys), cytoplasmic + 18 tRNA(Phe), cytoplasmic + 26 tRNA(Pro), cytoplasmic + 28 tRNA(Ser), cytoplasmic + 24 tRNA(Thr), cytoplasmic + 22 tRNA(Asp), cytoplasmic + KLMA 20305 peptide + 23 s_1583 + 34 s_1591  (cytoplasm)

14964. r_KLMA_20308_peptide_translation
   707 ATP + 1414 H2O + 707 GTP + 23 Val-tRNA(Val) + 13 Ile-tRNA(Ile) + 49 Leu-tRNA(Leu) + 9 Trp-tRNA(Trp) + 12 Met-tRNA(Met) + 5 Cys-tRNA(Cys) + 16 His-tRNA(His) + 22 Tyr-tRNA(Tyr) + 14 Ala-tRNA(Ala) + 14 Asn-tRNA(Asn) + 14 Gln-tRNA(Gln) + 14 Gly-tRNA(Gly) + 18 Lys-tRNA(Lys) + 30 Phe-tRNA(Phe) + 20 Pro-tRNA(Pro) + 18 Ser-tRNA(Ser) + 20 Thr-tRNA(Thr) + 19 Asp-tRNA(Asp) + 10 s_0428 + 13 s_0748 → 1414 H+ + 707 ADP + 1414 phosphate + 707 GDP + 23 tRNA(Val), cytoplasmic + 13 tRNA(Ile), cytoplasmic + 49 tRNA(Leu), cytoplasmic + 9 tRNA(Trp), cytoplasmic + 12 tRNA(Met), cytoplasmic + 5 tRNA(Cys), cytoplasmic + 16 tRNA(His), cytoplasmic + 22 tRNA(Tyr), cytoplasmic + 14 tRNA(Ala), cytoplasmic + 14 tRNA(Asn), cytoplasmic + 14 tRNA(Gln), cytoplasmic + 14 tRNA(Gly), cytoplasmic + 18 tRNA(Lys), cytoplasmic + 30 tRNA(Phe), cytoplasmic + 20 tRNA(Pro), cytoplasmic + 18 tRNA(Ser), cytoplasmic + 20 tRNA(Thr), cytoplasmic + 19 tRNA(Asp), cytoplasmic + KLMA 20308 peptide + 10 s_1583 + 13 s_1591  (cytoplasm)

14965. r_KLMA_20319_peptide_translation
   565 ATP + 1130 H2O + 565 GTP + 19 Val-tRNA(Val) + 20 Ile-tRNA(Ile) + 29 Leu-tRNA(Leu) + 6 Trp-tRNA(Trp) + 4 Met-tRNA(Met) + 3 Cys-tRNA(Cys) + 11 His-tRNA(His) + 11 Tyr-tRNA(Tyr) + 15 Ala-tRNA(Ala) + 8 Asn-tRNA(Asn) + 5 Gln-tRNA(Gln) + 19 Gly-tRNA(Gly) + 23 Lys-tRNA(Lys) + 26 Phe-tRNA(Phe) + 8 Pro-tRNA(Pro) + 30 Ser-tRNA(Ser) + 14 Thr-tRNA(Thr) + 14 Asp-tRNA(Asp) + 8 s_0428 + 9 s_0748 → 1130 H+ + 565 ADP + 1130 phosphate + 565 GDP + 19 tRNA(Val), cytoplasmic + 20 tRNA(Ile), cytoplasmic + 29 tRNA(Leu), cytoplasmic + 6 tRNA(Trp), cytoplasmic + 4 tRNA(Met), cytoplasmic + 3 tRNA(Cys), cytoplasmic + 11 tRNA(His), cytoplasmic + 11 tRNA(Tyr), cytoplasmic + 15 tRNA(Ala), cytoplasmic + 8 tRNA(Asn), cytoplasmic + 5 tRNA(Gln), cytoplasmic + 19 tRNA(Gly), cytoplasmic + 23 tRNA(Lys), cytoplasmic + 26 tRNA(Phe), cytoplasmic + 8 tRNA(Pro), cytoplasmic + 30 tRNA(Ser), cytoplasmic + 14 tRNA(Thr), cytoplasmic + 14 tRNA(Asp), cytoplasmic + KLMA 20319 peptide + 8 s_1583 + 9 s_1591  (cytoplasm)

14966. r_KLMA_20323_peptide_translation
   889 ATP + 1778 H2O + 889 GTP + 28 Val-tRNA(Val) + 46 Ile-tRNA(Ile) + 47 Leu-tRNA(Leu) + 6 Trp-tRNA(Trp) + 15 Met-tRNA(Met) + 8 Cys-tRNA(Cys) + 12 His-tRNA(His) + 12 Tyr-tRNA(Tyr) + 21 Ala-tRNA(Ala) + 23 Asn-tRNA(Asn) + 19 Gln-tRNA(Gln) + 21 Gly-tRNA(Gly) + 30 Lys-tRNA(Lys) + 33 Phe-tRNA(Phe) + 16 Pro-tRNA(Pro) + 51 Ser-tRNA(Ser) + 26 Thr-tRNA(Thr) + 7 Asp-tRNA(Asp) + 11 s_0428 + 12 s_0748 → 1778 H+ + 889 ADP + 1778 phosphate + 889 GDP + 28 tRNA(Val), cytoplasmic + 46 tRNA(Ile), cytoplasmic + 47 tRNA(Leu), cytoplasmic + 6 tRNA(Trp), cytoplasmic + 15 tRNA(Met), cytoplasmic + 8 tRNA(Cys), cytoplasmic + 12 tRNA(His), cytoplasmic + 12 tRNA(Tyr), cytoplasmic + 21 tRNA(Ala), cytoplasmic + 23 tRNA(Asn), cytoplasmic + 19 tRNA(Gln), cytoplasmic + 21 tRNA(Gly), cytoplasmic + 30 tRNA(Lys), cytoplasmic + 33 tRNA(Phe), cytoplasmic + 16 tRNA(Pro), cytoplasmic + 51 tRNA(Ser), cytoplasmic + 26 tRNA(Thr), cytoplasmic + 7 tRNA(Asp), cytoplasmic + KLMA 20323 peptide + 11 s_1583 + 12 s_1591  (cytoplasm)

14967. r_KLMA_20326_peptide_translation
   983 ATP + 1966 H2O + 983 GTP + 35 Val-tRNA(Val) + 44 Ile-tRNA(Ile) + 42 Leu-tRNA(Leu) + 8 Trp-tRNA(Trp) + 16 Met-tRNA(Met) + 9 Cys-tRNA(Cys) + 7 His-tRNA(His) + 18 Tyr-tRNA(Tyr) + 28 Ala-tRNA(Ala) + 14 Asn-tRNA(Asn) + 8 Gln-tRNA(Gln) + 47 Gly-tRNA(Gly) + 19 Lys-tRNA(Lys) + 48 Phe-tRNA(Phe) + 18 Pro-tRNA(Pro) + 47 Ser-tRNA(Ser) + 30 Thr-tRNA(Thr) + 16 Asp-tRNA(Asp) + 21 s_0428 + 16 s_0748 → 1966 H+ + 983 ADP + 1966 phosphate + 983 GDP + 35 tRNA(Val), cytoplasmic + 44 tRNA(Ile), cytoplasmic + 42 tRNA(Leu), cytoplasmic + 8 tRNA(Trp), cytoplasmic + 16 tRNA(Met), cytoplasmic + 9 tRNA(Cys), cytoplasmic + 7 tRNA(His), cytoplasmic + 18 tRNA(Tyr), cytoplasmic + 28 tRNA(Ala), cytoplasmic + 14 tRNA(Asn), cytoplasmic + 8 tRNA(Gln), cytoplasmic + 47 tRNA(Gly), cytoplasmic + 19 tRNA(Lys), cytoplasmic + 48 tRNA(Phe), cytoplasmic + 18 tRNA(Pro), cytoplasmic + 47 tRNA(Ser), cytoplasmic + 30 tRNA(Thr), cytoplasmic + 16 tRNA(Asp), cytoplasmic + KLMA 20326 peptide + 21 s_1583 + 16 s_1591  (cytoplasm)

14968. r_KLMA_20331_peptide_translation
   747 ATP + 1494 H2O + 747 GTP + 21 Val-tRNA(Val) + 9 Ile-tRNA(Ile) + 37 Leu-tRNA(Leu) + 7 Trp-tRNA(Trp) + 7 Met-tRNA(Met) + 6 Cys-tRNA(Cys) + 12 His-tRNA(His) + 16 Tyr-tRNA(Tyr) + 22 Ala-tRNA(Ala) + 19 Asn-tRNA(Asn) + 16 Gln-tRNA(Gln) + 16 Gly-tRNA(Gly) + 30 Lys-tRNA(Lys) + 18 Phe-tRNA(Phe) + 27 Pro-tRNA(Pro) + 21 Ser-tRNA(Ser) + 19 Thr-tRNA(Thr) + 19 Asp-tRNA(Asp) + 17 s_0428 + 34 s_0748 → 1494 H+ + 747 ADP + 1494 phosphate + 747 GDP + 21 tRNA(Val), cytoplasmic + 9 tRNA(Ile), cytoplasmic + 37 tRNA(Leu), cytoplasmic + 7 tRNA(Trp), cytoplasmic + 7 tRNA(Met), cytoplasmic + 6 tRNA(Cys), cytoplasmic + 12 tRNA(His), cytoplasmic + 16 tRNA(Tyr), cytoplasmic + 22 tRNA(Ala), cytoplasmic + 19 tRNA(Asn), cytoplasmic + 16 tRNA(Gln), cytoplasmic + 16 tRNA(Gly), cytoplasmic + 30 tRNA(Lys), cytoplasmic + 18 tRNA(Phe), cytoplasmic + 27 tRNA(Pro), cytoplasmic + 21 tRNA(Ser), cytoplasmic + 19 tRNA(Thr), cytoplasmic + 19 tRNA(Asp), cytoplasmic + KLMA 20331 peptide + 17 s_1583 + 34 s_1591  (cytoplasm)

14969. r_KLMA_20332_peptide_translation
   1385 ATP + 2770 H2O + 1385 GTP + 49 Val-tRNA(Val) + 37 Ile-tRNA(Ile) + 58 Leu-tRNA(Leu) + 6 Trp-tRNA(Trp) + 9 Met-tRNA(Met) + 14 Cys-tRNA(Cys) + 14 His-tRNA(His) + 33 Tyr-tRNA(Tyr) + 43 Ala-tRNA(Ala) + 38 Asn-tRNA(Asn) + 14 Gln-tRNA(Gln) + 52 Gly-tRNA(Gly) + 50 Lys-tRNA(Lys) + 33 Phe-tRNA(Phe) + 38 Pro-tRNA(Pro) + 39 Ser-tRNA(Ser) + 53 Thr-tRNA(Thr) + 51 Asp-tRNA(Asp) + 19 s_0428 + 42 s_0748 → 2770 H+ + 1385 ADP + 2770 phosphate + 1385 GDP + 49 tRNA(Val), cytoplasmic + 37 tRNA(Ile), cytoplasmic + 58 tRNA(Leu), cytoplasmic + 6 tRNA(Trp), cytoplasmic + 9 tRNA(Met), cytoplasmic + 14 tRNA(Cys), cytoplasmic + 14 tRNA(His), cytoplasmic + 33 tRNA(Tyr), cytoplasmic + 43 tRNA(Ala), cytoplasmic + 38 tRNA(Asn), cytoplasmic + 14 tRNA(Gln), cytoplasmic + 52 tRNA(Gly), cytoplasmic + 50 tRNA(Lys), cytoplasmic + 33 tRNA(Phe), cytoplasmic + 38 tRNA(Pro), cytoplasmic + 39 tRNA(Ser), cytoplasmic + 53 tRNA(Thr), cytoplasmic + 51 tRNA(Asp), cytoplasmic + KLMA 20332 peptide + 19 s_1583 + 42 s_1591  (cytoplasm)